Tyrosine metabolism in Clostridium sartagoforme AAU1
Subsystem of AGORA 1.03 Clostridium sartagoforme AAU1, a genome-scale metabolic model of Clostridium sartagoforme AAU1. It holds 4 reactions and 10 genes.

- 3,4-Dihydroxymandelaldehyde + proton + Nicotinamide adenine dinucleotide - reduced <=> 3,4-Dihydroxyphenylethyleneglycol + Nicotinamide adenine dinucleotide in the cytosol. 3, 4-Dihydroxyphenylethyleneglycol:NAD+ Oxidoreductase (EC 1.1.1.1), encoded by g.31085.CDS.1777 or g.31085.CDS.2081 or g.31085.CDS.2371 or g.31085.CDS.2022.
- Nicotinamide adenine dinucleotide + Prephenate => 3-(4-hydroxyphenyl)pyruvate + carbon dioxide + Nicotinamide adenine dinucleotide - reduced in the cytosol. prephenate dehydrogenase (EC 1.3.1.12), encoded by g.31085.CDS.422.
- 2-Oxoglutarate + L-tyrosine <=> 3-(4-hydroxyphenyl)pyruvate + L-glutamate(1-) in the cytosol. Tyrosine Transaminase (EC 2.6.1.1, 2.6.1.5, 2.6.1.57), encoded by (g.31085.CDS.3433 or g.31085.CDS.3121 or g.31085.CDS.3317) or (g.31085.CDS.2827 and (g.31085.CDS.438 or g.31085.CDS.2827)).
- Nicotinamide adenine dinucleotide phosphate + Prephenate => 3-(4-hydroxyphenyl)pyruvate + carbon dioxide + Nicotinamide adenine dinucleotide phosphate - reduced in the cytosol. PrephenateNADP+ oxidoreductase(decarboxylating) (EC 1.3.1.13), encoded by g.31085.CDS.422.

Genes: g.31085.CDS.1777, g.31085.CDS.2081, g.31085.CDS.2371, g.31085.CDS.2022, g.31085.CDS.422, g.31085.CDS.3433, g.31085.CDS.3121, g.31085.CDS.3317, g.31085.CDS.2827, g.31085.CDS.438